A KEGG organism pathway
Organism: Shigella flexneri 8401 (serotype 5b) (Prokaryotes > Bacteria > Enterobacteria > Shigella)
Derived from the reference map by orthology, which does not show that the pathway is active here.

Interactions and regulation (reference wiring, genes placed by orthology):
ompF/SFV_2006 [ompF] activates beta-Lactam antibiotics.
beta-Lactam antibiotics inhibits mrcA, mrdA, ftsI and the complex of acrB + acrA + tolC/yohG.
beta-Lactam antibiotics indirectly activates ampG and oppA group (oppA, oppB, oppC, oppD, oppF, SFV_1831 [oppA]).
oppA group indirectly activates ycfO.
ampG indirectly activates ycfO.
ompC activates beta-Lactam antibiotics.
ampC inhibits beta-Lactam antibiotics.

Genes:
ompF (SFV_0931): outer membrane protein 1a (Ia;b;F) [K09476]
SFV_2006: putative outer membrane pore protein [K09476]
ompC (SFV_2290): outer membrane protein 1b [K09475]
ampG (SFV_0408): regulates beta-lactamase synthesis [K08218]
ycfO (SFV_1127): conserved hypothetical protein [K01207; EC 3.2.1.52]
ampC (SFV_4309): beta-lactamase; penicillin resistance [K01467; EC 3.5.2.6]
oppA (SFV_1255): Periplasmic oligopeptide-binding protein precursor [K15580]
SFV_1831: putative transport periplasmic protein [K15580]
oppB (SFV_1256): oligopeptide transport permease protein [K15581]
oppC (SFV_1257): oligopeptide transport permease protein [K15582]
oppD (SFV_1258): ATP-binding protein of oligopeptide ABC transport system [K15583]
oppF (SFV_1259): ATP-binding protein of oligopeptide ABC transport system [K10823]
SFV_0295: conserved hypothetical protein [K18148]
acrA (SFV_0436): acridine efflux pump [K03585]
acrB (SFV_0435): acridine efflux pump [K18138]
yohG (SFV_2214): putative channel/filament proteins [K18139]
tolC (SFV_3080): outer membrane channel precursor protein [K12340]
mrcA (SFV_3401): penicillin-binding protein 1A [K05366; EC 2.4.99.28, 3.4.16.4]
mrdA (SFV_0691): penicillin-binding protein 2 [K05515; EC 3.4.16.4]
ftsI (SFV_0077): peptidoglycan synthetase [K03587; EC 3.4.16.4]

This pathway is beta-Lactam resistance - Shigella flexneri 8401 (serotype 5b).
KEGG pathway sfv01501
Class: Human Diseases > Drug resistance: antimicrobial
